Escherichia coli str. K-12 substr. MG1655 (macsbio/efmviz): Murein Biosynthesis
Organism: Escherichia coli
15 reactions and 9 genes.

reaction | equation | compartment | EC | gene rule | PMID
MPTG: Murein polymerizing transglycosylase | 2 Undecaprenyl-diphospho-N-acetylmuramoyl-(N-acetylglucosamine)-L-ala-D-glu-meso-2,6-diaminopimeloyl-D-ala-D-ala [cytosol] → 2 H+ [cytosol] + Two linked disacharide pentapeptide murein units (uncrosslinked, middle of chain) [periplasm] + 2 Undecaprenyl diphosphate [cytosol] | several | - | pbpC [b2519] or mrcB [b0149] or mrcA [b3396] | -
MCTP1App: Murein crosslinking transpeptidase 1A:(A2pm->D-ala) (periplasm) | Two linked disacharide pentapeptide murein units (uncrosslinked, middle of chain) → D-Alanine + Two disacharide linked murein units, pentapeptide crosslinked tetrapeptide (A2pm->D-ala) (middle of chain) | periplasm | - | mrcB [b0149] or mrdA [b0635] or mrcA [b3396] or ftsI [b0084] | -
MDDCP1pp: Murein D,D-carboxypeptidase (murein5px4p) (periplasm) | H2O + Two disacharide linked murein units, pentapeptide crosslinked tetrapeptide (A2pm->D-ala) (middle of chain) → D-Alanine + Two disacharide linked murein units, tetrapeptide corsslinked tetrapeptide (A2pm->D-ala) (middle of chain) | periplasm | 3.4.16.4 | dacD [b2010] or dacB [b3182] or dacA [b0632] or dacC [b0839] | -
MLDCP1App: Murein L,D-carboxypeptidase (murein5px4p) (periplasm) | H2O + Two disacharide linked murein units, pentapeptide crosslinked tetrapeptide (A2pm->D-ala) (middle of chain) → D-Alanyl-D-alanine + Two disacharide linked murein units, tripeptide crosslinked tetrapeptide (A2pm->D-ala) (middle of chain) | periplasm | 3.4.17.13 | - | -
MCTP1Bpp: Murein crosslinking transpeptidase 1B:(A2pm->A2pm) (periplasm) | Two linked disacharide pentapeptide murein units (uncrosslinked, middle of chain) → D-Alanyl-D-alanine + Two disacharide linked murein units, pentapeptide corsslinked tripeptide (A2pm->A2pm) (middle of chain) | periplasm | - | mrcB [b0149] or mrcA [b3396] | -
MLDCP3App: Murein L,D-carboxypeptidase (murein5px3p) (periplasm) | H2O + Two disacharide linked murein units, pentapeptide corsslinked tripeptide (A2pm->A2pm) (middle of chain) → D-Alanyl-D-alanine + Two disacharide linked murein units, tripeptide crosslinked tripeptide (A2pm->A2pm) (middle of chain) | periplasm | 3.4.17.13 | - | -
MDDCP3pp: Murein D,D-carboxypeptidase (murein5p5p) (periplasm) | H2O + Two linked disacharide pentapeptide murein units (uncrosslinked, middle of chain) → D-Alanine + Two linked disacharide pentapeptide and tetrapeptide murein units (uncrosslinked, middle of chain) | periplasm | 3.4.16.4 | dacC [b0839] or dacB [b3182] or dacA [b0632] or dacD [b2010] | -
MDDCP4pp: Murein D,D-carboxypeptidase (murein5p4p) (periplasm) | H2O + Two linked disacharide pentapeptide and tetrapeptide murein units (uncrosslinked, middle of chain) → D-Alanine + Two linked disacharide tetrapeptide murein units (uncrosslinked, middle of chain) | periplasm | 3.4.16.4 | dacC [b0839] or dacA [b0632] or dacD [b2010] or dacB [b3182] | -
MLDCP1Bpp: Murein L,D-carboxypeptidase (murein4p4p) (periplasm) | H2O + Two linked disacharide tetrapeptide murein units (uncrosslinked, middle of chain) → D-Alanine + Two linked disacharide tetrapeptide and tripeptide murein units (uncrosslinked, middle of chain) | periplasm | 3.4.17.13 | - | -
MLDCP2Bpp: Murein L,D-carboxypeptidase (murein4p3p) (periplasm) | H2O + Two linked disacharide tetrapeptide and tripeptide murein units (uncrosslinked, middle of chain) → D-Alanine + Two linked disacharide tripeptide murein units (uncrosslinked, middle of chain) | periplasm | 3.4.17.13 | - | -
MLDCP2App: Murein L,D-carboxypeptidase (murein5p5p) (periplasm) | H2O + Two linked disacharide pentapeptide murein units (uncrosslinked, middle of chain) → D-Alanyl-D-alanine + Two linked disacharide pentapeptide and tripeptide murein units (uncrosslinked, middle of chain) | periplasm | 3.4.17.13 | - | -
MDDCP5pp: Murein D,D-carboxypeptidase (murein5p3p) (periplasm) | H2O + Two linked disacharide pentapeptide and tripeptide murein units (uncrosslinked, middle of chain) → D-Alanine + Two linked disacharide tetrapeptide and tripeptide murein units (uncrosslinked, middle of chain) | periplasm | 3.4.16.4 | dacC [b0839] or dacB [b3182] or dacD [b2010] or dacA [b0632] | -
MPTG2: Murein polymerizing transglycosylase 2 (three linked units) | Two linked disacharide pentapeptide murein units (uncrosslinked, middle of chain) [periplasm] + Undecaprenyl-diphospho-N-acetylmuramoyl-(N-acetylglucosamine)-L-ala-D-glu-meso-2,6-diaminopimeloyl-D-ala-D-ala [cytosol] → H+ [cytosol] + Three linked disacharide pentapeptide murein units (uncrosslinked, middle of chain) [periplasm] + Undecaprenyl diphosphate [cytosol] | several | - | mrcB [b0149] or mrcA [b3396] or pbpC [b2519] | -
MCTP2App: Murein crosslinking transpeptidase 1A:(A2pm->D-ala) (periplasm) | Three linked disacharide pentapeptide murein units (uncrosslinked, middle of chain) → 2 D-Alanine + Three disacharide linked murein units (pentapeptide crosslinked tetrapeptide (A2pm->D-ala) tetrapeptide corsslinked tetrapeptide (A2pm->D-ala)) (middle of chain) | periplasm | - | mrcA [b3396] or ftsI [b0084] or mrcB [b0149] or mrdA [b0635] | -
MDDCP2pp: Murein D,D-carboxypeptidase (murein5px4px4p) (periplasm) | H2O + Three disacharide linked murein units (pentapeptide crosslinked tetrapeptide (A2pm->D-ala) tetrapeptide corsslinked tetrapeptide (A2pm->D-ala)) (middle of chain) → D-Alanine + Three disacharide linked murein units (tetrapeptide crosslinked tetrapeptide (A2pm->D-ala) & tetrapeptide corsslinked tetrapeptide (A2pm->D-ala)) (middle of chain) | periplasm | 3.4.16.4 | dacD [b2010] or dacB [b3182] or dacA [b0632] or dacC [b0839] | -

Genes: mrcB, mrdA, mrcA, ftsI, dacD, dacB, dacA, dacC, pbpC